A KEGG organism pathway
Organism: Salmonella enterica subsp. arizonae (Prokaryotes > Bacteria > Enterobacteria > Salmonella)
Genes are placed on KEGG's reference pathway by orthology. The organism may not use every step.

## Reaction sequence 1
1) 5-Phospho-alpha-D-ribose 1-diphosphate + L-Glutamine => 5-Phosphoribosylamine. 5-Phosphoribosylamine + Diphosphate + L-Glutamate <=> L-Glutamine + 5-Phospho-alpha-D-ribose 1-diphosphate + H2O (R01072, EC 2.4.2.14). Catalysed by amidophosphoribosyltransferase: SARI_00537.
2) 5-Phosphoribosylamine => 5'-Phosphoribosylglycinamide. ATP + 5-Phosphoribosylamine + Glycine <=> ADP + Orthophosphate + 5'-Phosphoribosylglycinamide (R04144, EC 6.3.4.13). Catalysed by phosphoribosylamine---glycine ligase: SARI_03482.
3) 5'-Phosphoribosylglycinamide => 5'-Phosphoribosyl-N-formylglycinamide. 10-Formyltetrahydrofolate + 5'-Phosphoribosylglycinamide <=> Tetrahydrofolate + 5'-Phosphoribosyl-N-formylglycinamide (R04325, EC 2.1.2.2). Catalysed by phosphoribosylglycinamide formyltransferase 1: SARI_00380. Alternatively: Formate + ATP + 5'-Phosphoribosylglycinamide <=> ADP + Orthophosphate + 5'-Phosphoribosyl-N-formylglycinamide (R06974, EC 6.3.1.21). Catalysed by phosphoribosylglycinamide formyltransferase 2: SARI_01063.
4) 5'-Phosphoribosyl-N-formylglycinamide => 2-(Formamido)-N1-(5'-phosphoribosyl)acetamidine. ATP + 5'-Phosphoribosyl-N-formylglycinamide + L-Glutamine + H2O <=> ADP + Orthophosphate + 2-(Formamido)-N1-(5'-phosphoribosyl)acetamidine + L-Glutamate (R04463, EC 6.3.5.3). Catalysed by phosphoribosylformylglycinamidine synthase: SARI_00310.
5) 2-(Formamido)-N1-(5'-phosphoribosyl)acetamidine => Aminoimidazole ribotide. ATP + 2-(Formamido)-N1-(5'-phosphoribosyl)acetamidine <=> ADP + Orthophosphate + Aminoimidazole ribotide (R04208, EC 6.3.3.1). Catalysed by phosphoribosylformylglycinamidine cyclo-ligase: SARI_00381.
6) Aminoimidazole ribotide => 5-Carboxyamino-1-(5-phospho-D-ribosyl)imidazole. ATP + Aminoimidazole ribotide + HCO3- <=> ADP + Orthophosphate + 5-Carboxyamino-1-(5-phospho-D-ribosyl)imidazole (R07404, EC 6.3.4.18). Catalysed by 5-(carboxyamino)imidazole ribonucleotide synthase: SARI_02420.
7) 5-Carboxyamino-1-(5-phospho-D-ribosyl)imidazole <=> 1-(5-Phospho-D-ribosyl)-5-amino-4-imidazolecarboxylate (R07405, EC 5.4.99.18). Catalysed by 5-(carboxyamino)imidazole ribonucleotide mutase: SARI_02419.
8) 1-(5-Phospho-D-ribosyl)-5-amino-4-imidazolecarboxylate <=> 1-(5'-Phosphoribosyl)-5-amino-4-(N-succinocarboxamide)-imidazole. ATP + 1-(5-Phospho-D-ribosyl)-5-amino-4-imidazolecarboxylate + L-Aspartate <=> ADP + Orthophosphate + 1-(5'-Phosphoribosyl)-5-amino-4-(N-succinocarboxamide)-imidazole (R04591, EC 6.3.2.6). Catalysed by phosphoribosylaminoimidazole-succinocarboxamide synthase: SARI_00395.
9) 1-(5'-Phosphoribosyl)-5-amino-4-(N-succinocarboxamide)-imidazole <=> 1-(5'-Phosphoribosyl)-5-amino-4-imidazolecarboxamide. 1-(5'-Phosphoribosyl)-5-amino-4-(N-succinocarboxamide)-imidazole <=> Fumarate + 1-(5'-Phosphoribosyl)-5-amino-4-imidazolecarboxamide (R04559, EC 4.3.2.2). Catalysed by adenylosuccinate lyase: SARI_01758.
10) 1-(5'-Phosphoribosyl)-5-amino-4-imidazolecarboxamide => 1-(5'-Phosphoribosyl)-5-formamido-4-imidazolecarboxamide. 10-Formyltetrahydrofolate + 1-(5'-Phosphoribosyl)-5-amino-4-imidazolecarboxamide <=> Tetrahydrofolate + 1-(5'-Phosphoribosyl)-5-formamido-4-imidazolecarboxamide (R04560, EC 2.1.2.3). Catalysed by phosphoribosylaminoimidazolecarboxamide formyltransferase / IMP cyclohydrolase: SARI_03481.
11) 1-(5'-Phosphoribosyl)-5-formamido-4-imidazolecarboxamide <=> IMP. IMP + H2O <=> 1-(5'-Phosphoribosyl)-5-formamido-4-imidazolecarboxamide (R01127, EC 3.5.4.10). Catalysed by phosphoribosylaminoimidazolecarboxamide formyltransferase / IMP cyclohydrolase: SARI_03481.

## Reaction sequence 2
1) IMP => Xanthosine 5'-phosphate. IMP + NAD+ + H2O <=> Xanthosine 5'-phosphate + NADH + H+ (R01130, EC 1.1.1.205). Catalysed by IMP dehydrogenase: SARI_00365.
2) Xanthosine 5'-phosphate => GMP. ATP + Xanthosine 5'-phosphate + Ammonia <=> AMP + Diphosphate + GMP (R01230, EC 6.3.5.2). Catalysed by GMP synthase (glutamine-hydrolysing): SARI_00366, SARI_00449. Alternatively: ATP + Xanthosine 5'-phosphate + L-Glutamine + H2O <=> AMP + Diphosphate + GMP + L-Glutamate (R01231, EC 6.3.5.2). Catalysed by GMP synthase (glutamine-hydrolysing): SARI_00366, SARI_00449.
3) GMP <=> GDP. ATP + GMP <=> ADP + GDP (R00332, EC 2.7.4.8). Catalysed by guanylate kinase: SARI_03899.
4) GDP <=> GTP. ATP + GDP <=> ADP + GTP (R00330, EC 2.7.4.6). Catalysed by nucleoside-diphosphate kinase: SARI_00351.

## Reaction sequence 3
1) IMP => N6-(1,2-Dicarboxyethyl)-AMP. GTP + IMP + L-Aspartate <=> GDP + Orthophosphate + N6-(1,2-Dicarboxyethyl)-AMP (R01135, EC 6.3.4.4). Catalysed by adenylosuccinate synthase: SARI_03265.
2) N6-(1,2-Dicarboxyethyl)-AMP => AMP. N6-(1,2-Dicarboxyethyl)-AMP <=> Fumarate + AMP (R01083, EC 4.3.2.2). Catalysed by adenylosuccinate lyase: SARI_01758.
3) AMP <=> ADP. ATP + AMP <=> 2 ADP (R00127, EC 2.7.4.3). Catalysed by adenylate kinase: SARI_02446.
4) ADP <=> ATP. ATP + NDP <=> ADP + Nucleoside triphosphate (R00331, EC 2.7.4.6). Catalysed by nucleoside-diphosphate kinase: SARI_00351.

## Reaction sequence 4
1) ADP => dADP. dADP + Thioredoxin disulfide + H2O <=> Thioredoxin + ADP (R02017, EC 1.17.4.1). Catalysed by ribonucleoside-diphosphate reductase alpha chain: SARI_00166, SARI_00615; ribonucleoside-diphosphate reductase beta chain: SARI_00165, SARI_00614.
2) dADP <=> dATP. ATP + dADP <=> ADP + dATP (R01137, EC 2.7.4.6). Catalysed by nucleoside-diphosphate kinase: SARI_00351.
3) New starting compound: GDP => dGDP. dGDP + Thioredoxin disulfide + H2O <=> GDP + Thioredoxin (R02019, EC 1.17.4.1). Catalysed by ribonucleoside-diphosphate reductase alpha chain: SARI_00166, SARI_00615; ribonucleoside-diphosphate reductase beta chain: SARI_00165, SARI_00614.
4) dGDP <=> dGTP. ATP + dGDP <=> ADP + dGTP (R01857, EC 2.7.4.6). Catalysed by nucleoside-diphosphate kinase: SARI_00351.
5) New starting compound: CDP => dCDP. dCDP + Thioredoxin disulfide + H2O <=> Thioredoxin + CDP (R02024, EC 1.17.4.1). Catalysed by ribonucleoside-diphosphate reductase alpha chain: SARI_00166, SARI_00615; ribonucleoside-diphosphate reductase beta chain: SARI_00165, SARI_00614.
6) dCDP => dCTP. ATP + dCDP <=> ADP + dCTP (R02326, EC 2.7.4.6). Catalysed by nucleoside-diphosphate kinase: SARI_00351.
7) New starting compound: UDP => dUDP. dUDP + Thioredoxin disulfide + H2O <=> Thioredoxin + UDP (R02018, EC 1.17.4.1). Catalysed by ribonucleoside-diphosphate reductase alpha chain: SARI_00166, SARI_00615; ribonucleoside-diphosphate reductase beta chain: SARI_00165, SARI_00614.
8) dUDP => dUTP. ATP + dUDP <=> ADP + dUTP (R02331, EC 2.7.4.6). Catalysed by nucleoside-diphosphate kinase: SARI_00351.

## Reaction sequence 5 (genes listed for only part of it)
1) AMP => IMP. Reaction R00181. No gene is listed for this step.
2) IMP => Inosine. IMP + H2O <=> Inosine + Orthophosphate (R01126, EC 3.1.3.5, 3.1.3.-). Catalysed by 5'-nucleotidase: SARI_02260; 5'/3'-nucleotidase: SARI_00029; 5'-nucleotidase / UDP-sugar diphosphatase: SARI_02439; GMP/IMP 5'-nucleotidase: SARI_04119.
3) From the substrate of step 1: AMP => Adenosine. AMP + H2O <=> Adenosine + Orthophosphate (R00183, EC 3.1.3.5). Catalysed by 5'-nucleotidase: SARI_02260; 5'/3'-nucleotidase: SARI_00029; 5'-nucleotidase / UDP-sugar diphosphatase: SARI_02439.
4) Adenosine => Inosine. Adenosine + H2O <=> Inosine + Ammonia (R01560, EC 3.5.4.4). Catalysed by adenosine deaminase: SARI_01517; purine-nucleoside/S-methyl-5'-thioadenosine phosphorylase / adenosine deaminase: SARI_00265.
5) Inosine <=> Hypoxanthine. Inosine + Orthophosphate <=> Hypoxanthine + alpha-D-Ribose 1-phosphate (R01863, EC 2.4.2.1). Catalysed by purine-nucleoside phosphorylase: SARI_03008; purine-nucleoside/S-methyl-5'-thioadenosine phosphorylase / adenosine deaminase: SARI_00265; purine/pyrimidine-nucleoside phosphorylase: SARI_02535.
6) Hypoxanthine => Xanthine. Reaction R01768 or R01769. No gene is listed for this step.
7) Xanthine => Urate. Reaction R02103 or R02107. No gene is listed for this step.

## Reaction sequence 6 (genes listed for only part of it)
1) GMP => Guanosine. GMP + H2O <=> Guanosine + Orthophosphate (R01227, EC 3.1.3.5, 3.1.3.-). Catalysed by 5'-nucleotidase: SARI_02260; 5'/3'-nucleotidase: SARI_00029; 5'-nucleotidase / UDP-sugar diphosphatase: SARI_02439; GMP/IMP 5'-nucleotidase: SARI_04119.
2) Guanosine <=> Guanine. Guanosine + Orthophosphate <=> Guanine + alpha-D-Ribose 1-phosphate (R02147, EC 2.4.2.1). Catalysed by purine-nucleoside phosphorylase: SARI_03008; purine-nucleoside/S-methyl-5'-thioadenosine phosphorylase / adenosine deaminase: SARI_00265; purine/pyrimidine-nucleoside phosphorylase: SARI_02535.
3) Guanine => Xanthine. Reaction R01676. No gene is listed for this step.
4) Xanthine => Urate. Reaction R02103 or R02107. No gene is listed for this step.

## Further reactions
5-Hydroxyisourate => 5-Hydroxy-2-oxo-4-ureido-2,5-dihydro-1H-imidazole-5-carboxylate. 5-Hydroxyisourate + H2O <=> 5-Hydroxy-2-oxo-4-ureido-2,5-dihydro-1H-imidazole-5-carboxylate (R06601, EC 3.5.2.17). Catalysed by 5-hydroxyisourate hydrolase: SARI_01906.
D-Ribose 5-phosphate => 5-Phospho-alpha-D-ribose 1-diphosphate. ATP + D-Ribose 5-phosphate <=> AMP + 5-Phospho-alpha-D-ribose 1-diphosphate (R01049, EC 2.7.6.1). Catalysed by ribose-phosphate pyrophosphokinase: SARI_01172.
1-(5'-Phosphoribosyl)-5-amino-4-imidazolecarboxamide <=> 5-Amino-4-imidazolecarboxyamide. 1-(5'-Phosphoribosyl)-5-amino-4-imidazolecarboxamide + Diphosphate <=> 5-Amino-4-imidazolecarboxyamide + 5-Phospho-alpha-D-ribose 1-diphosphate (R04378, EC 2.4.2.7). Catalysed by adenine phosphoribosyltransferase: SARI_02450.
AMP => Adenine. AMP + H2O <=> Adenine + D-Ribose 5-phosphate (R00182, EC 3.2.2.4). Catalysed by AMP nucleosidase: SARI_00882; pyrimidine/purine-5'-nucleotide nucleosidase: SARI_04694.
Hypoxanthine => IMP. IMP + Diphosphate <=> Hypoxanthine + 5-Phospho-alpha-D-ribose 1-diphosphate (R01132, EC 2.4.2.8). Catalysed by hypoxanthine phosphoribosyltransferase: SARI_02824.
Adenine <=> Deoxyadenosine. Deoxyadenosine + Orthophosphate <=> Adenine + 2-Deoxy-D-ribose 1-phosphate (R02557, EC 2.4.2.1). Catalysed by purine-nucleoside phosphorylase: SARI_03008.
dAMP <=> dADP. ATP + dAMP <=> ADP + dADP (R01547, EC 2.7.4.3). Catalysed by adenylate kinase: SARI_02446.
dAMP <=> Deoxyadenosine. dAMP + H2O <=> Deoxyadenosine + Orthophosphate (R02088, EC 3.1.3.5, 3.1.3.89). Catalysed by 5'-nucleotidase: SARI_02260; 5'/3'-nucleotidase: SARI_00029; 5'-deoxynucleotidase: SARI_00568; 5'-nucleotidase / UDP-sugar diphosphatase: SARI_02439.
Deoxyadenosine => Deoxyinosine. Deoxyadenosine + H2O <=> Deoxyinosine + Ammonia (R02556, EC 3.5.4.4). Catalysed by adenosine deaminase: SARI_01517.
Deoxyinosine <=> Hypoxanthine. Deoxyinosine + Orthophosphate <=> Hypoxanthine + 2-Deoxy-D-ribose 1-phosphate (R02748, EC 2.4.2.1). Catalysed by purine-nucleoside phosphorylase: SARI_03008.
AMP <=> Adenine. AMP + Diphosphate <=> Adenine + 5-Phospho-alpha-D-ribose 1-diphosphate (R00190, EC 2.4.2.7). Catalysed by adenine phosphoribosyltransferase: SARI_02450.
Inosine <=> IMP. ATP + Inosine <=> ADP + IMP (R01131, EC 2.7.1.73). Catalysed by inosine kinase: SARI_02443.
Adenosine <=> Adenine. Adenosine + Orthophosphate <=> Adenine + alpha-D-Ribose 1-phosphate (R01561, EC 2.4.2.1). Catalysed by purine-nucleoside phosphorylase: SARI_03008; purine-nucleoside/S-methyl-5'-thioadenosine phosphorylase / adenosine deaminase: SARI_00265; purine/pyrimidine-nucleoside phosphorylase: SARI_02535.
Xanthine => Xanthosine 5'-phosphate. Xanthosine 5'-phosphate + Diphosphate <=> Xanthine + 5-Phospho-alpha-D-ribose 1-diphosphate (R02142, EC 2.4.2.22, 2.4.2.8). Catalysed by hypoxanthine phosphoribosyltransferase: SARI_02824; xanthine phosphoribosyltransferase: SARI_02695.
Xanthosine 5'-phosphate => Xanthosine. Xanthosine 5'-phosphate + H2O <=> Xanthosine + Orthophosphate (R02719, EC 3.1.3.5). Catalysed by 5'-nucleotidase: SARI_02260; 5'/3'-nucleotidase: SARI_00029; 5'-nucleotidase / UDP-sugar diphosphatase: SARI_02439.
Xanthosine <=> Xanthine. Xanthosine + Orthophosphate <=> Xanthine + alpha-D-Ribose 1-phosphate (R02297, EC 2.4.2.1). Catalysed by purine-nucleoside phosphorylase: SARI_03008; purine/pyrimidine-nucleoside phosphorylase: SARI_02535.
Carbamoyl phosphate => HCO3- + Ammonia. ATP + Ammonia + HCO3- <=> ADP + Carbamoyl phosphate + H2O (R00150, EC 2.7.2.2). Catalysed by carbamate kinase: SARI_03185.
P1,P4-Bis(5'-adenosyl)tetraphosphate => ADP. P1,P4-Bis(5'-adenosyl)tetraphosphate + H2O <=> 2 ADP (R00125, EC 3.6.1.41). Catalysed by bis(5'-nucleosyl)-tetraphosphatase (symmetrical): SARI_02916.
ATP => AMP. ATP + H2O <=> AMP + Diphosphate (R00087, EC 3.6.1.9). Catalysed by nucleoside triphosphate diphosphatase: SARI_00007.
ATP => 3',5'-Cyclic AMP. ATP <=> 3',5'-Cyclic AMP + Diphosphate (R00089, EC 4.6.1.1). Catalysed by adenylate cyclase, class 1: SARI_03713.
3',5'-Cyclic AMP => AMP. 3',5'-Cyclic AMP + H2O <=> AMP (R00191, EC 3.1.4.53). Catalysed by 3',5'-cyclic-AMP phosphodiesterase: SARI_04446.
ATP => dATP. ATP + Formate <=> dATP + CO2 + H2O (R11634, EC 1.1.98.6). Catalysed by ribonucleoside-triphosphate reductase (formate): SARI_03201.
GMP => IMP. IMP + Ammonia + NADP+ <=> GMP + NADPH + H+ (R01134, EC 1.7.1.7). Catalysed by GMP reductase: SARI_02854.
GMP <=> Guanosine. ATP + Guanosine <=> ADP + GMP (R01228, EC 2.7.1.73). Catalysed by inosine kinase: SARI_02443.
Guanine => GMP. GMP + Diphosphate <=> Guanine + 5-Phospho-alpha-D-ribose 1-diphosphate (R01229, EC 2.4.2.22, 2.4.2.8). Catalysed by hypoxanthine phosphoribosyltransferase: SARI_02824; xanthine phosphoribosyltransferase: SARI_02695.
dGTP => dGMP. dGTP + H2O <=> dGMP + Diphosphate (R01855, EC 3.6.1.-). Catalysed by XTP/dITP diphosphohydrolase: SARI_04542.
dGMP <=> Deoxyguanosine. dGMP + H2O <=> Deoxyguanosine + Orthophosphate (R01968, EC 3.1.3.5, 3.1.3.89). Catalysed by 5'-nucleotidase: SARI_02260; 5'/3'-nucleotidase: SARI_00029; 5'-deoxynucleotidase: SARI_00568; 5'-nucleotidase / UDP-sugar diphosphatase: SARI_02439.
dGMP <=> dGDP. ATP + dGMP <=> ADP + dGDP (R02090, EC 2.7.4.8). Catalysed by guanylate kinase: SARI_03899.
N6-Succino-2-amino-2'-deoxyadenylate => dZMP. N6-Succino-2-amino-2'-deoxyadenylate <=> dZMP + Fumarate (R12851, EC 4.3.2.2). Catalysed by adenylosuccinate lyase: SARI_01758.
dZMP => dZDP. dZMP + ATP <=> dZDP + ADP (R12852, EC 2.7.4.8). Catalysed by guanylate kinase: SARI_03899.
dZDP => dZTP. dZDP + ATP <=> dZTP + ADP (R12853, EC 2.7.4.6). Catalysed by nucleoside-diphosphate kinase: SARI_00351.
Deoxyguanosine <=> Guanine. Deoxyguanosine + Orthophosphate <=> Guanine + 2-Deoxy-D-ribose 1-phosphate (R01969, EC 2.4.2.1). Catalysed by purine-nucleoside phosphorylase: SARI_03008.
dGTP => Deoxyguanosine. dGTP + H2O <=> Deoxyguanosine + Triphosphate (R01856, EC 3.1.5.1). Catalysed by dGTPase: SARI_02796.
GTP => GMP. GTP + H2O <=> GMP + Diphosphate (R00426, EC 3.6.1.9). Catalysed by nucleoside triphosphate diphosphatase: SARI_00007.
GTP => Guanosine 3'-diphosphate 5'-triphosphate. ATP + GTP <=> AMP + Guanosine 3'-diphosphate 5'-triphosphate (R00429, EC 2.7.6.5). Catalysed by GTP pyrophosphokinase: SARI_00006; GTP diphosphokinase / guanosine-3',5'-bis(diphosphate) 3'-diphosphatase: SARI_03897.
Guanosine 3'-diphosphate 5'-triphosphate <=> Guanosine 3',5'-bis(diphosphate). Guanosine 3'-diphosphate 5'-triphosphate + H2O <=> Guanosine 3',5'-bis(diphosphate) + Orthophosphate (R03409, EC 3.6.1.11, 3.6.1.40). Catalysed by exopolyphosphatase / guanosine-5'-triphosphate,3'-diphosphate pyrophosphatase: SARI_00378, SARI_03739.
Guanosine 3',5'-bis(diphosphate) <=> GDP. Guanosine 3',5'-bis(diphosphate) + H2O <=> GDP + Diphosphate (R00336, EC 3.1.7.2). Catalysed by GTP diphosphokinase / guanosine-3',5'-bis(diphosphate) 3'-diphosphatase: SARI_03897.
GTP => 3',5'-Cyclic GMP. GTP <=> 3',5'-Cyclic GMP + Diphosphate (R00434, EC 4.6.1.1). Catalysed by adenylate cyclase, class 1: SARI_03713.
GTP => dGTP. GTP + Formate <=> dGTP + CO2 + H2O (R11633, EC 1.1.98.6). Catalysed by ribonucleoside-triphosphate reductase (formate): SARI_03201.
ITP => IDP. ITP + H2O <=> IDP + Orthophosphate (R00719, EC 3.6.1.73). Catalysed by inosine/xanthosine triphosphatase: SARI_02999.
IDP <=> ITP. ATP + IDP <=> ADP + ITP (R00722, EC 2.7.4.6). Catalysed by nucleoside-diphosphate kinase: SARI_00351.
ITP => IMP. ITP + H2O <=> IMP + Diphosphate (R00720, EC 3.6.1.66). Catalysed by XTP/dITP diphosphohydrolase: SARI_04542; nucleoside triphosphate diphosphatase: SARI_00007.
ADP-ribose => D-Ribose 5-phosphate. ADP-ribose + H2O <=> AMP + D-Ribose 5-phosphate (R01054, EC 3.6.1.13, 3.6.1.-). Catalysed by ADP-ribose diphosphatase: SARI_04444; ADP compounds hydrolase: SARI_04121.
alpha-D-Ribose 1-phosphate <=> D-Ribose 5-phosphate (R01057, EC 5.4.2.2, 5.4.2.7). Catalysed by phosphoglucomutase: SARI_02243; phosphopentomutase: SARI_03009.
XTP => Xanthosine 5'-phosphate. XTP + H2O <=> Xanthosine 5'-phosphate + Diphosphate (R02720, EC 3.6.1.66). Catalysed by XTP/dITP diphosphohydrolase: SARI_04542.
dIDP <=> dITP. ATP + dIDP <=> ADP + dITP (R03530, EC 2.7.4.6). Catalysed by nucleoside-diphosphate kinase: SARI_00351.
dITP => 2'-Deoxyinosine 5'-phosphate. dITP + H2O <=> 2'-Deoxyinosine 5'-phosphate + Diphosphate (R03531, EC 3.6.1.66). Catalysed by XTP/dITP diphosphohydrolase: SARI_04542.
2',3'-Cyclic AMP => 3'-AMP. 2',3'-Cyclic AMP + H2O <=> 3'-AMP (R03537, EC 3.1.4.16). Catalysed by 2',3'-cyclic-nucleotide 2'-phosphodiesterase / 3'-nucleotidase: SARI_03228.
3'-AMP => Adenosine. 3'-AMP + H2O <=> Adenosine + Orthophosphate (R01562, EC 3.1.3.6). Catalysed by 2',3'-cyclic-nucleotide 2'-phosphodiesterase / 3'-nucleotidase: SARI_03228; 5'/3'-nucleotidase: SARI_00029.
2',3'-Cyclic GMP => Guanosine 3'-phosphate. 2',3'-Cyclic GMP + H2O <=> Guanosine 3'-phosphate (R05135, EC 3.1.4.16). Catalysed by 2',3'-cyclic-nucleotide 2'-phosphodiesterase / 3'-nucleotidase: SARI_03228.
Guanosine 3'-phosphate => Guanosine. Guanosine 3'-phosphate + H2O <=> Guanosine + Orthophosphate (R02148, EC 3.1.3.6). Catalysed by 2',3'-cyclic-nucleotide 2'-phosphodiesterase / 3'-nucleotidase: SARI_03228; 5'/3'-nucleotidase: SARI_00029.
Sulfate => Adenylyl sulfate. ATP + Sulfate <=> Diphosphate + Adenylyl sulfate (R00529, EC 2.7.7.4). Catalysed by sulfate adenylyltransferase subunit 1: SARI_00022; sulfate adenylyltransferase subunit 2: SARI_00021.
Adenylyl sulfate => 3'-Phosphoadenylyl sulfate. ATP + Adenylyl sulfate <=> ADP + 3'-Phosphoadenylyl sulfate (R00509, EC 2.7.1.25). Catalysed by adenylylsulfate kinase: SARI_00023.

This pathway is Purine metabolism - Salmonella enterica subsp. arizonae.
KEGG pathway ses00230
Class: Metabolism > Nucleotide metabolism

## Modules complete in this genome
De novo purine biosynthesis, PRPP + glutamine => IMP (M00048)
Adenine ribonucleotide biosynthesis, IMP => ADP,ATP (M00049)
Guanine ribonucleotide biosynthesis, IMP => GDP,GTP (M00050)
Deoxyribonucleotide biosynthesis, ADP/GDP/CDP/UDP => dATP/dGTP/dCTP/dUTP (M00053)
PRPP biosynthesis, ribose-5P => PRPP (M00005)
